Pathway: RNA polymerase - Listeria monocytogenes EGD (serotype 1/2a)
KEGG pathway lmod03020
Organism: Listeria monocytogenes EGD (serotype 1/2a) (Prokaryotes > Bacteria > Bacilli > Listeria)
Projected from a reference pathway through KEGG orthologs, so not all of it need apply to this organism.
Class: Genetic Information Processing > Transcription

Genes:
* rpoA (LMON_2627): DNA-directed RNA polymerase subunit alpha [K03040; EC 2.7.7.6]
* rpoB (LMON_0255): DNA-directed RNA polymerase subunit beta [K03043; EC 2.7.7.6]
* rpoC (LMON_0256): DNA-directed RNA polymerase subunit beta' [K03046; EC 2.7.7.6]
* LMON_2575: DNA-directed RNA polymerase subunit delta [K03048]
* rpoZ (LMON_1894): DNA-directed RNA polymerase subunit omega [K03060; EC 2.7.7.6]
